Lysine biosynthesis in Neisseria meningitidis LNP21362
Subsystem of 1386087.3 (emmamglass/PATHGENN), a genome-scale metabolic model of Neisseria meningitidis LNP21362. It holds 10 reactions and 14 genes.
The model file names no subsystems; reactions are grouped by the subsystem or pathway that their identifiers have in BiGG, VMH, KEGG or MetaCyc, so a group may be only a fragment of its pathway.
Identifiers like bsj:UP17_06915 are KEGG genes, often of other species, which seem to stand in for this genome's matching genes.

1. Acetyl-CoA:L-2,3,4,5-tetrahydrodipicolinate N2-acetyltransferase (rxn03030_c), EC 2.3.1.89
   tetrahydrodipicolinate + H2O + Acetyl-CoA <-> L-2-Acetamido-6-oxopimelate + CoA  (cytosol)
   Genes: bsj:UP17_06915

2. (S)-2,3,4,5-tetrahydropyridine-2,6-dicarboxylate:NAD(P)+ oxidoreductase (rxn27816_c), EC 1.3.1.26
   NAD + tetrahydrodipicolinate <-> Dihydrodipicolinate + NADH + H+  (cytosol)
   Genes: nmp:NMBB_0215

3. (S)-2,3,4,5-tetrahydropyridine-2,6-dicarboxylate:NAD(P)+ oxidoreductase (rxn27815_c), EC 1.3.1.26
   NADP + tetrahydrodipicolinate <-> NADPH + H+ + Dihydrodipicolinate  (cytosol)
   Genes: nmp:NMBB_0215

4. N-Succinyl-L-2,6-Diaminoheptanedioate:2-Oxoglutarate Amino-Transferase (rxn03087_c), EC 2.6.1.17
   N-Succinyl-L-2,6-diaminopimelate + 2-Oxoglutarate <-> N-Succinyl-L-2-amino-6-oxopimelate + L-Glutamate  (cytosol)
   Genes: nme:NMB0894 or nme:NMB1371

5. Succinyl-Coa:2,3,4,5-Tetrahydropyridine-2,6-Dicarboxylate N-Succinyltransferase (rxn03031_c), EC 2.3.1.117
   H2O + Succinyl-CoA + tetrahydrodipicolinate <-> N-Succinyl-L-2-amino-6-oxopimelate + CoA  (cytosol)
   Genes: sper:EW093_11820 or nme:NMB0335

6. N-Succinyl-LL-2,6-diaminoheptanedioate amidohydrolase (rxn01973_c), EC 3.5.1.18
   N-Succinyl-L-2,6-diaminopimelate + H2O <-> Succinate + LL-2,6-Diaminopimelate  (cytosol)
   Genes: nme:NMB1530

7. DAPE (rxn27789_c), EC 5.1.1.7
   LL-2,6-Diaminopimelate <-> meso-2,6-Diaminopimelate  (cytosol)
   Genes: nme:NMB0760

8. DAP-decarboxylase (rxn27788_c), EC 4.1.1.20
   meso-2,6-Diaminopimelate + H+ -> L-Lysine + CO2  (cytosol)
   Genes: nme:NMB1976

9. Udp-N-Acetylmuramoyl-L-Alanyl-D-Glutamate:(L)-Meso-2,6-Diaminoheptanedioate Gamma-Ligase (Adp-Forming) (rxn02011_c), EC 6.3.2.13
   UDP-N-acetylmuramoyl-L-alanyl-D-glutamate + ATP + meso-2,6-Diaminopimelate -> UDP-N-acetylmuramoyl-L-alanyl-D-gamma-glutamyl-meso-2-6-diaminopimelate + ADP + Phosphate + H+  (cytosol)
   Genes: nme:NMB0414

10. UDP-N-acetylmuramoyl-L-alanyl-D-glutamyl-meso-2,6-diaminopimeloyl-D-alanyl-D-alanine synthetase (rxn13914_c), EC 6.3.2.10, 6.3.2.15
   UDP-N-acetylmuramoyl-L-alanyl-D-gamma-glutamyl-meso-2-6-diaminopimelate + ATP + Ala-Ala <-> ADP + Phosphate + H+ + UDP-N-acetylmuramoyl-L-alanyl-D-glutamyl-6-carboxy-L-lysyl-D-alanyl- D-alanine  (cytosol)
   Genes: hmo:HM1_1592 or net:Neut_0908 or halk:CUU95_12670 or nme:NMB0416

Genes: bsj:UP17_06915, nmp:NMBB_0215, nme:NMB0894, nme:NMB1371, sper:EW093_11820, nme:NMB0335, hmo:HM1_1592, net:Neut_0908, halk:CUU95_12670, nme:NMB0416, nme:NMB1976, nme:NMB0760, nme:NMB0414, nme:NMB1530